# De Novo Triacylglycerol Biosynthesis TG(a-21:0/a-21:0/i-18:0) (SMP0038352, PW039256)

Organism: Homo sapiens
Category: Metabolic

## Summary
A triglyceride (TG, triacylglycerol, TAG, or triacylglyceride) is an ester derived from glycerol and three fatty acids. Triglycerides are the main constituents of body fat in humans and other animals, as well as vegetable fat. They are also present in the blood to enable the bidirectional transference of adipose fat and blood glucose from the liver, and are a major component of human skin oils. (Wikipedia) De novo biosynthesis of triglycerides is also known as the phosphatidic acid pathway, and it is mainly associated with the liver and adipose tissue. All membrane-localized enzymes are coloured dark green in the image. First, dihydroxyacetone phosphate (or glycerone phosphate) from glycolysis is used by the cytosolic enzyme glycerol-3-phosphate dehydrogenase [NAD(+)] to synthesize sn-glycerol 3-phosphate. Second, the mitochondrial outer membrane enzyme glycerol-3-phosphate acyltransferase esterifies an acyl-group to the sn-1 position of sn-glycerol 3-phosphate to form 1-acyl-sn-glycerol 3-phosphate (lysophosphatidic acid or LPA). The next three steps are localized to the endoplasmic reticulum membrane. The enzyme 1-acyl-sn-glycerol-3-phosphate acyltransferase converts LPA into phosphatidic acid (1,2-diacyl-sn-glycerol 3-phosphate) by esterifying an acyl-group to the sn-2 position of the glycerol backbone. Next, magnesium-dependent phosphatidate phosphatase catalyzes the conversion of phosphatidic acid into diacylglycerol. Last, the enzyme diacylglycerol O-acyltransferase synthesizes triacylglycerol from diacylglycerol and a fatty acyl-CoA.

## Proteins
Glycerol-3-phosphate acyltransferase 1, mitochondrial (GPAM, Q9HCL2); Glycerol-3-phosphate dehydrogenase [NAD(+)], cytoplasmic (GPD1, P21695); 1-acyl-sn-glycerol-3-phosphate acyltransferase alpha (AGPAT1, Q99943); Diacylglycerol O-acyltransferase 1 (DGAT1, O75907); Phosphatidate phosphatase LPIN1 (LPIN1, Q14693)

## Metabolites
Anteisoheneicosanoyl-CoA; Coenzyme A; DG(a-21:0/a-21:0/0:0); Dihydroxyacetone phosphate; Glycerol 3-phosphate; Hydrogen Ion; Isooctadecanoyl-CoA; LPA(a-21:0/0:0); NAD; NADH; PA(a-21:0/a-21:0); Phosphate; TG(a-21:0/a-21:0/i-18:0); Water

## Reactions
1. NADH + Dihydroxyacetone phosphate + Hydrogen Ion => NAD + Glycerol 3-phosphate; catalysed by Glycerol-3-phosphate dehydrogenase [NAD(+)], cytoplasmic (GPD1)
2. Anteisoheneicosanoyl-CoA + Glycerol 3-phosphate => Coenzyme A + LPA(a-21:0/0:0); catalysed by Glycerol-3-phosphate acyltransferase 1, mitochondrial (GPAM)
3. Anteisoheneicosanoyl-CoA + LPA(a-21:0/0:0) => Coenzyme A + PA(a-21:0/a-21:0); catalysed by 1-acyl-sn-glycerol-3-phosphate acyltransferase alpha (AGPAT1)
4. Water + PA(a-21:0/a-21:0) => DG(a-21:0/a-21:0/0:0) + Phosphate; catalysed by Phosphatidate phosphatase LPIN1 (LPIN1)
5. DG(a-21:0/a-21:0/0:0) + Isooctadecanoyl-CoA => Coenzyme A + TG(a-21:0/a-21:0/i-18:0); catalysed by Diacylglycerol O-acyltransferase 1 (DGAT1)

## Linked pathways
Glycolysis via Dihydroxyacetone phosphate

## References
PMID 18238778, PMID 21873652, PMID 16214399, PMID 8944226, PMID 24549054, PMID 7772607, PMID 14702039, PMID 17974005